Ubiquinone and other terpenoid-quinone biosynthesis in Staphylococcus aureus A8796
Subsystem of AGORA2 Staphylococcus aureus A8796, a genome-scale metabolic model of Staphylococcus aureus A8796, version 2.01. It holds 24 reactions and 12 genes.

1. Hydroxybenzoate octaprenyltransferase (HBZOPT), EC 2.5.1.39
   4-hydroxybenzoate + all-trans-Octaprenyl diphosphate -> 3-Octaprenyl-4-hydroxybenzoate + Diphosphate  (cytosol)

2. Octaprenyl-hydroxybenzoate decarboxylase (OPHBDC), EC 4.1.1.-
   3-Octaprenyl-4-hydroxybenzoate + H+ -> 2-Octaprenylphenol + CO2  (cytosol)

3. 2-Octaprenylphenol hydroxylase (anaerobic) (OPHHX3)
   2-Octaprenylphenol + 2 ATP + 3 H2O + NAD+ -> 2-Octaprenyl-6-hydroxyphenol + 2 ADP + 3 H+ + NADH + 2 phosphate  (cytosol)

4. 2-octaprenyl-6-hydroxyphenol methylase (OHPHM), EC 2.1.1.222, 2.1.1.64
   2-Octaprenyl-6-hydroxyphenol + S-Adenosyl-L-methionine -> 2-Octaprenyl-6-methoxyphenol + S-Adenosyl-L-homocysteine + H+  (cytosol)

5. 2-octaprenyl-6-methoxyphenol hydroxylase (anaerobic) (OMPHHX3), EC 1.14.13.-
   2-Octaprenyl-6-methoxyphenol + 2 ATP + 3 H2O + NAD+ -> 2-Octaprenyl-6-methoxy-1,4-benzoquinol + 2 ADP + 3 H+ + NADH + 2 phosphate  (cytosol)

6. 2-Octaprenyl-6-methoxy-benzoquinol methylase (OMBZLM), EC 2.1.1.201
   2-Octaprenyl-6-methoxy-1,4-benzoquinol + S-Adenosyl-L-methionine -> 2-Octaprenyl-3-methyl-6-methoxy- 1,4-benzoquinol + S-Adenosyl-L-homocysteine + H+  (cytosol)

7. 2-Octaprenyl-3-methyl-6-methoxy-1,4-benzoquinol hydroxylase (anaerobic) (OMMBLHX3), EC 1.14.13.-
   2-Octaprenyl-3-methyl-6-methoxy- 1,4-benzoquinol + 2 ATP + 3 H2O + NAD+ -> 2-Octaprenyl-3-methyl-5-hydroxy-6-methoxy-1,4-benzoquinol + 2 ADP + 3 H+ + NADH + 2 phosphate  (cytosol)

8. 3-Dimethylubiquinonol 3-methyltransferase (DMQMT), EC 2.1.1.64
   2-Octaprenyl-3-methyl-5-hydroxy-6-methoxy-1,4-benzoquinol + S-Adenosyl-L-methionine -> S-Adenosyl-L-homocysteine + H+ + Ubiquinol-8  (cytosol)

9. S-adenosylmethione,2-demthylmenaquinone methyltransferase (menaquinone 7) (AMMQT72)
   S-Adenosyl-L-homocysteine + Menaquinol 7 + NADP+ -> 2-Demethylmenaquinone 7 + S-Adenosyl-L-methionine + NADPH  (cytosol)

10. 1,4-dihydroxy-2-naphthoate polyprenyltransferase (DHNAOT7), EC 2.5.1.74
   2-Demethylmenaquinone 7 + CO2 + NADH + Diphosphate -> 1,4-Dihydroxy-2-naphthoate + all-trans-Heptaprenyl diphosphate + NAD+  (cytosol)

11. 1,4-dihydroxy-2-naphthoate octaprenyltransferase (DHNAOT)
   1,4-Dihydroxy-2-naphthoate + all-trans-Octaprenyl diphosphate -> 2-Demethylmenaquinone 8 + CO2 + H+ + Diphosphate  (cytosol)
   Genes: 553577.3.1508.peg

12. S-adenosylmethione:2-demthylmenaquinone methyltransferase (menaquinone 8) (AMMQT8r)
   2-Demethylmenaquinone 8 + S-Adenosyl-L-methionine <-> S-Adenosyl-L-homocysteine + H+ + Menaquinone 8  (cytosol)
   Genes: 553577.3.705.peg or 553577.3.942.peg

13. 1,4-dihydroxy-2-naphthoate octaprenyltransferase (DHNAOT4), EC 2.5.1.74
   1,4-Dihydroxy-2-naphthoate + H+ + all-trans-Octaprenyl diphosphate -> 2-Demethylmenaquinol 8 + CO2 + Diphosphate  (cytosol)

14. S-adenosylmethione:2-demthylmenaquinole methyltransferase (menaquinone 8) (AMMQLT8), EC 2.1.1.163
   2-Demethylmenaquinol 8 + S-Adenosyl-L-methionine -> S-Adenosyl-L-homocysteine + H+ + Menaquinol 8  (cytosol)

15. 2 succinyl 6 hydroxy 2 4 cyclohexadiene 1 carboxylate synthase (2S6HCC), EC 4.2.99.20, 2.2.1.9
   2-Oxoglutarate + H+ + Isochorismate <-> 2-Succinyl-6-hydroxy-2,4-cyclohexadiene-1-carboxylate + CO2 + Pyruvate  (cytosol)

16. O-succinylbenzoate-CoA synthase (SUCBZS), EC 4.2.1.-
   2-Succinyl-6-hydroxy-2,4-cyclohexadiene-1-carboxylate -> H2O + o-Succinylbenzoate  (cytosol)
   Genes: 553577.3.1042.peg

17. o-succinylbenzoate-CoA ligase (SUCBZL), EC 6.2.1.26
   ATP + CoA + o-Succinylbenzoate -> AMP + Diphosphate + O-Succinylbenzoyl-CoA  (cytosol)
   Genes: 553577.3.1041.peg

18. 1,4-dihydroxy-2-naphthoyl-CoA synthase (DHNAS)
   H+ + O-Succinylbenzoyl-CoA -> 1,4-Dihydroxy-2-naphthoyl-CoA + H2O  (cytosol)
   Genes: SLAG_RS11940

19. 1,4-dihydroxy-2-naphthoyl-CoA hydrolase (NCOAH)
   1,4-Dihydroxy-2-naphthoyl-CoA + H2O -> CoA + 1,4-Dihydroxy-2-naphthoate + H+  (cytosol)
   Genes: 553577.3.1410.peg

20. naphthoate synthase (NPHS), EC 4.1.3.36
   O-Succinylbenzoyl-CoA -> CoA + 1,4-Dihydroxy-2-naphthoate  (cytosol)
   Genes: 553577.3.1512.peg

21. 4-hydroxybenzoate:pyruvate ligase, reversible (4HPL)
   4-hydroxybenzoate + Pyruvate <-> chorismate  (cytosol)

22. isochorismate synthase (ICHORS), EC 5.4.99.6
   chorismate <-> Isochorismate  (cytosol)
   Genes: 553577.3.1509.peg

23. 2-succinyl-5-enolpyruvyl-6-hydroxy-3-cyclohexene-1-carboxylic-acid synthase (SEPHCHS), EC 2.2.1.9
   2-Oxoglutarate + H+ + Isochorismate -> 2-Succinyl-5-enolpyruvyl-6-hydroxy-3-cyclohexene-1-carboxylate + CO2  (cytosol)
   Genes: 553577.3.1510.peg

24. 2-succinyl-6-hydroxy-2,4-cyclohexadiene-1-carboxylate synthase (SHCHCS3), EC 4.2.99.20
   2-Succinyl-5-enolpyruvyl-6-hydroxy-3-cyclohexene-1-carboxylate -> 2-Succinyl-6-hydroxy-2,4-cyclohexadiene-1-carboxylate + Pyruvate  (cytosol)
   Genes: 553577.3.563.peg or 553577.3.1511.peg

Genes: 553577.3.705.peg, 553577.3.942.peg, 553577.3.1508.peg, SLAG_RS11940, 553577.3.1509.peg, 553577.3.1410.peg, 553577.3.1512.peg, 553577.3.1510.peg, 553577.3.563.peg, 553577.3.1511.peg, 553577.3.1041.peg, 553577.3.1042.peg